pyridine nucleotide cycling (plants) in an organism or community that the file does not name
Subsystem of UTI89 (PaulineGHG/aucomana), a genome-scale metabolic model of an organism or community that the file does not name. It holds 7 reactions and 14 genes.

- NAD+ + H2O → β-nicotinamide D-ribonucleotide + AMP + 2 H+ in the cytosol. NADH pyrophosphatase, encoded by UTI89_C3823.
- β-nicotinamide D-ribonucleotide + H2O → 1-(β-D ribofuranosyl)nicotinamide + phosphate in the cytosol. UDP-sugar hydrolase (5'-nucleotidase), encoded by (UTI89_C3115) or (UTI89_C5083) or (UTI89_C2573) or (UTI89_C4527 and UTI89_C4530 and UTI89_C4528) or (UTI89_C0508).
- 1-(β-D ribofuranosyl)nicotinamide + H2O → D-ribofuranose + nicotinamide + H+ in the cytosol. hypothetical protein YbeK, encoded by UTI89_C0647.
- H2O + nicotinamide → ammonium + nicotinate in the cytosol. pyrazinamidase/nicotinamidase, encoded by (UTI89_C1964) or (UTI89_C4409).
- nicotinate + ATP + 5-phospho-α-D-ribose 1-diphosphate + H2O → ADP + phosphate + β-nicotinate D-ribonucleotide + diphosphate in the cytosol. nicotinate phosphoribosyltransferase, encoded by UTI89_C1003.
- ATP + H+ + β-nicotinate D-ribonucleotide → nicotinate adenine dinucleotide + diphosphate in the cytosol. nicotinate-nucleotide adenylyltransferase, encoded by UTI89_C0642.
- ATP + L-glutamine + nicotinate adenine dinucleotide + H2O → H+ + L-glutamate + AMP + diphosphate + NAD+ in the cytosol. NH(3)-dependent NAD(+) synthetase, encoded by UTI89_C1934.